Lactobacillus fermentum strain 779_LFER (Tjmoutinho/Lactobacillus): Anthocyanin biosynthesis
Organism: Limosilactobacillus fermentum
6 reactions and 2 genes.
The model file names no subsystems; reactions are grouped by the subsystem or pathway that their identifiers have in BiGG, VMH, KEGG or MetaCyc, so a group may be only a fragment of its pathway.

1. hydroxycinnamoyl-CoA:anthocyanidin 3,5-diglucoside 5-O-glucoside-6'''-O-hydroxycinnamoyltransferase (rxn07670_c), EC 2.3.1.153
   4-Coumaroyl-CoA + Pelargonin ⇌ CoA + Pelargonidin 3-O-beta-D-glucoside 5-O-(6-coumaroyl-beta-D-glucoside)  (cytosol)
   Genes: 1613__SBML_DOT)SBML_DOT__peg_._1745

2. hydroxycinnamoyl-CoA:anthocyanidin 3,5-diglucoside 5-O-glucoside-6'''-O-hydroxycinnamoyltransferase (rxn07721_c), EC 2.3.1.153
   Caffeoyl-CoA + Cyanin ⇌ CoA + Cyanidin 3-glucoside 5-caffeoylglucoside  (cytosol)
   Genes: 1613__SBML_DOT)SBML_DOT__peg_._1745

3. hydroxycinnamoyl-CoA:anthocyanidin 3,5-diglucoside 5-O-glucoside-6'''-O-hydroxycinnamoyltransferase (rxn07734_c), EC 2.3.1.153
   Caffeoyl-CoA + Delphin ⇌ CoA + Delphinidin 3-glucoside 5-caffoyl-glucoside  (cytosol)
   Genes: 1613__SBML_DOT)SBML_DOT__peg_._1745

4. hydroxycinnamoyl-CoA:anthocyanidin 3,5-diglucoside 5-O-glucoside-6'''-O-hydroxycinnamoyltransferase (rxn07673_c), EC 2.3.1.153
   4-Coumaroyl-CoA + Delphin ⇌ CoA + Delphinidin 3-O-beta-D-glucoside 5-O-(6-coumaroyl-beta-D-glucoside)  (cytosol)
   Genes: 1613__SBML_DOT)SBML_DOT__peg_._1745

5. hydroxycinnamoyl-CoA:anthocyanidin 3,5-diglucoside 5-O-glucoside-6'''-O-hydroxycinnamoyltransferase (rxn07720_c), EC 2.3.1.153
   Caffeoyl-CoA + Pelargonin ⇌ CoA + Pelargonidin 3-glucoside 5-caffeoylglucoside  (cytosol)
   Genes: 1613__SBML_DOT)SBML_DOT__peg_._1745

6. hydroxycinnamoyl-CoA:anthocyanidin 3,5-diglucoside 5-O-glucoside-6'''-O-hydroxycinnamoyltransferase (rxn07672_c), EC 2.3.1.153
   4-Coumaroyl-CoA + Cyanin ⇌ CoA + Cyanidin 3-O-beta-D-glucoside 5-O-(6-coumaroyl-beta-D-glucoside)  (cytosol)
   Genes: 1613__SBML_DOT)SBML_DOT__peg_._1745